One subsystem of AGORA2 Escherichia coli DEC2E, a genome-scale metabolic model of Escherichia coli DEC2E, version 2.01: 15 reactions and 22 genes.

- 5-amino-1-(5-phospho-D-ribosyl)imidazole + H2O → 4-Amino-5-hydroxymethyl-2-methylpyrimidine + glycolaldehyde + 0.5 O2 + phosphate in the cytosol. 4-amino-5-hydroxymethyl-2-methylpyrimidine synthetase, encoded by BD19_RS02545.
- 4-Amino-5-hydroxymethyl-2-methylpyrimidine + ATP → 4-Amino-2-methyl-5-phosphomethylpyrimidine + ADP + H+ in the cytosol. hydroxymethylpyrimidine kinase (ATP) (EC 2.7.1.49), encoded by BD19_RS12980.
- 4-Amino-2-methyl-5-phosphomethylpyrimidine + ATP → 2-Methyl-4-amino-5-hydroxymethylpyrimidine diphosphate + ADP in the cytosol. phosphomethylpyrimidine kinase (EC 2.7.4.7), encoded by 868142.3.1948_18.peg.
- 2-Methyl-4-amino-5-hydroxymethylpyrimidine diphosphate + 4-Methyl-5-(2-phosphoethyl)-thiazole + H+ → Diphosphate + Thiamin monophosphate in the cytosol. thiamine-phosphate diphosphorylase (EC 2.5.1.3), encoded by BD19_RS02550.
- H2O + Thiamin monophosphate → phosphate + Thiamin in the cytosol. Thiamin Phosphatase (EC 3.1.3.1, 3.1.3.100, 3.1.3.2), encoded by WP_001298457.1.
- ATP + Thiamin → ADP + H+ + Thiamin monophosphate in the cytosol. thiamine kinase (EC 2.7.1.89), encoded by WP_001116587.1 or BD19_RS18155.
- ATP + Thiamin monophosphate → ADP + Thiamine diphosphate in the cytosol. thiamine-phosphate kinase (EC 2.7.4.16), encoded by WP_000742109.1 or BD19_RS21690.
- 2-Methyl-4-amino-5-hydroxymethylpyrimidine diphosphate + 4-Methyl-5-[2-(phosphonooxy)ethyl]-1,3-thiazole-2-carboxylate + 2 H+ ⇌ CO2 + Diphosphate + Thiamin monophosphate in the cytosol. Thiamine-phosphate diphosphorylase, encoded by 868142.3.4229_5.peg.
- H2O + Thiamin → 4-Amino-5-hydroxymethyl-2-methylpyrimidine + 4-Methyl-5-(2-hydroxyethyl)-thiazole + H+ in the cytosol. thiaminase (EC 3.5.99.2), encoded by BD19_RS20635 or WP_001237072.1.
- 4-Methyl-5-(2-hydroxyethyl)-thiazole + ATP → 4-Methyl-5-(2-phosphoethyl)-thiazole + ADP + H+ in the cytosol. hydroxyethylthiazole kinase (EC 2.7.1.50), encoded by WP_001195612.1 or BD19_RS12975.
- 5-amino-1-(5-phospho-D-ribosyl)imidazole + H2O + NAD+ → 4-Amino-2-methyl-5-phosphomethylpyrimidine + 2 Formate + 3 H+ + NADH in the cytosol. 4-amino-2-methyl-5-phosphomethylpyrimidine synthetase, no gene assigned.
- 5-amino-1-(5-phospho-D-ribosyl)imidazole + S-Adenosyl-L-methionine → 4-Amino-2-methyl-5-phosphomethylpyrimidine + carbon monoxide + 5-Deoxyadenosine + Formate + 2 H+ + L-methionine in the cytosol. 4-amino-2-methyl-5-phosphomethylpyrimidine synthetase, encoded by 868142.3.4230_16.peg.
- Adenylyl-[ThiS protein] + S-sulfanylcysteine-[IscS protein] + NADPH ⇌ AMP + HS-[IscS protein] + NADP+ + Thiocarboxy-[ThiS protein] in the cytosol. tRNA uracil 4-sulfurtransferase, encoded by 868142.3.455_20.peg.
- 1-deoxy-D-xylulose 5-phosphate + Iminoglycine + Thiocarboxy-[ThiS protein] ⇌ 2-[(2R,5Z)-2-Carboxy-4-methylthiazol-5(2H)-ylidene]ethyl phosphate + 2 H2O + H+ + [ThiS protein] in the cytosol. Thiazole synthase, encoded by 868142.3.4226.peg.
- ATP + L-cysteine + 1-deoxy-D-xylulose 5-phosphate + L-tyrosine → 4-Hydroxy-benzyl alcohol + 4-Methyl-5-(2-phosphoethyl)-thiazole + L-alanine + AMP + CO2 + H2O + H+ + Diphosphate in the cytosol. thiazole phosphate synthesis, encoded by (BD19_RS02560 or WP_001166248.1) and BD19_RS02565 and unknown gene and WP_000144571.1 and unknown gene and BD19_RS02555.

Subsystem: Thiamine metabolism